Transport, Inner Membrane in an organism or community that the file does not name (part 1 of 2)
Subsystem of SRR9219983.asm1 (Gibbons-Lab/2021_microbiome_course_data), a genome-scale metabolic model of an organism or community that the file does not name. It holds 241 reactions and 176 genes.
The model file names no subsystems; reactions are grouped by the subsystem or pathway that their identifiers have in BiGG, VMH, KEGG or MetaCyc, so a group may be only a fragment of its pathway.

1. 1,2 diacylglycerol transport via flipping (periplasm to cytoplasm, n-C12:0) (12DGR120tipp)
   1,2-Diacyl-sn-glycerol (didodecanoyl, n-C12:0) [periplasm] => 1,2-Diacyl-sn-glycerol (didodecanoyl, n-C12:0) [cytosol]
   MetaNetX MNXR94675

2. 1,2 diacylglycerol transport via flipping (periplasm to cytoplasm, n-C14:0) (12DGR140tipp)
   1,2-Diacyl-sn-glycerol (ditetradecanoyl, n-C14:0) [periplasm] => 1,2-Diacyl-sn-glycerol (ditetradecanoyl, n-C14:0) [cytosol]
   MetaNetX MNXR94676

3. 1,2 diacylglycerol transport via flipping (periplasm to cytoplasm, n-C14:1) (12DGR141tipp)
   1,2-Diacyl-sn-glycerol (ditetradec-7-enoyl, n-C14:1) [periplasm] => 1,2-Diacyl-sn-glycerol (ditetradec-7-enoyl, n-C14:1) [cytosol]
   MetaNetX MNXR94677

4. 1,2 diacylglycerol transport via flipping (periplasm to cytoplasm, n-C16:0) (12DGR160tipp)
   1,2-Diacyl-sn-glycerol (dihexadecanoyl, n-C16:0) [periplasm] => 1,2-Diacyl-sn-glycerol (dihexadecanoyl, n-C16:0) [cytosol]
   MetaNetX MNXR94678

5. 1,2 diacylglycerol transport via flipping (periplasm to cytoplasm, n-C16:1) (12DGR161tipp)
   1,2-Diacyl-sn-glycerol (dihexadec-9-enoyl, n-C16:1) [periplasm] => 1,2-Diacyl-sn-glycerol (dihexadec-9-enoyl, n-C16:1) [cytosol]
   MetaNetX MNXR94679

6. 1,2 diacylglycerol transport via flipping (periplasm to cytoplasm, n-C18:0) (12DGR180tipp)
   1,2-Diacyl-sn-glycerol (dioctadecanoyl, n-C18:0) [periplasm] => 1,2-Diacyl-sn-glycerol (dioctadecanoyl, n-C18:0) [cytosol]
   MetaNetX MNXR94680

7. 1,2 diacylglycerol transport via flipping (periplasm to cytoplasm, n-C18:1) (12DGR181tipp)
   1,2-Diacyl-sn-glycerol (dioctadec-11-enoyl, n-C18:1) [periplasm] => 1,2-Diacyl-sn-glycerol (dioctadec-11-enoyl, n-C18:1) [cytosol]
   MetaNetX MNXR94681

8. 2 5 diketo D gluconate transport via proton symport  reversible  periplasm (25DKGLCNt2rpp)
   2,5-diketo-D-gluconate [periplasm] + H+ [periplasm] => 2,5-diketo-D-gluconate [cytosol] + H+ [cytosol]

9. 2-Acyl-sn-glycero-3-phosphoethanolamine (n-C12:0) transporter via facilitated diffusion (periplasm) (2AGPE120tipp)
   2-Acyl-sn-glycero-3-phosphoethanolamine (n-C12:0) [periplasm] => 2-Acyl-sn-glycero-3-phosphoethanolamine (n-C12:0) [cytosol]
   MetaNetX MNXR94750

10. 2-Acyl-sn-glycero-3-phosphoethanolamine (n-C14:1) transporter via facilitated diffusion (periplasm) (2AGPE141tipp)
   2-Acyl-sn-glycero-3-phosphoethanolamine (n-C14:1) [periplasm] => 2-Acyl-sn-glycero-3-phosphoethanolamine (n-C14:1) [cytosol]
   MetaNetX MNXR94752

11. 2-Acyl-sn-glycero-3-phosphoethanolamine (n-C16:0) transporter via facilitated diffusion (periplasm) (2AGPE160tipp)
   2-Acyl-sn-glycero-3-phosphoethanolamine (n-C16:0) [periplasm] => 2-Acyl-sn-glycero-3-phosphoethanolamine (n-C16:0) [cytosol]
   MetaNetX MNXR94753

12. 2-Acyl-sn-glycero-3-phosphoethanolamine (n-C16:1) transporter via facilitated diffusion (periplasm) (2AGPE161tipp)
   2-Acyl-sn-glycero-3-phosphoethanolamine (n-C16:1) [periplasm] => 2-Acyl-sn-glycero-3-phosphoethanolamine (n-C16:1) [cytosol]
   MetaNetX MNXR94754

13. 2-Acyl-sn-glycero-3-phosphoethanolamine (n-C18:0) transporter via facilitated diffusion (periplasm) (2AGPE180tipp)
   2-Acyl-sn-glycero-3-phosphoethanolamine (n-C18:0) [periplasm] => 2-Acyl-sn-glycero-3-phosphoethanolamine (n-C18:0) [cytosol]
   MetaNetX MNXR94755

14. 2-Acyl-sn-glycero-3-phosphoethanolamine (n-C18:1) transporter via facilitated diffusion (periplasm) (2AGPE181tipp)
   2-Acyl-sn-glycero-3-phosphoethanolamine (n-C18:1) [periplasm] => 2-Acyl-sn-glycero-3-phosphoethanolamine (n-C18:1) [cytosol]
   MetaNetX MNXR94756

15. 2-Acyl-sn-glycero-3-phosphoglycerol (n-C12:0) transporter via facilitated diffusion (periplasm) (2AGPG120tipp)
   2-Acyl-sn-glycero-3-phosphoglycerol (n-C12:0) [periplasm] => 2-Acyl-sn-glycero-3-phosphoglycerol (n-C12:0) [cytosol]
   MetaNetX MNXR94764

16. 2-Acyl-sn-glycero-3-phosphoglycerol (n-C14:0) transporter via facilitated diffusion (periplasm) (2AGPG140tipp)
   2-Acyl-sn-glycero-3-phosphoglycerol (n-C14:0) [periplasm] => 2-Acyl-sn-glycero-3-phosphoglycerol (n-C14:0) [cytosol]
   MetaNetX MNXR94765

17. 2-Acyl-sn-glycero-3-phosphoglycerol (n-C14:1) transporter via facilitated diffusion (periplasm) (2AGPG141tipp)
   2-Acyl-sn-glycero-3-phosphoglycerol (n-C14:1) [periplasm] => 2-Acyl-sn-glycero-3-phosphoglycerol (n-C14:1) [cytosol]
   MetaNetX MNXR94766

18. 2-Acyl-sn-glycero-3-phosphoglycerol (n-C16:0) transporter via facilitated diffusion (periplasm) (2AGPG160tipp)
   2-Acyl-sn-glycero-3-phosphoglycerol (n-C16:0) [periplasm] => 2-Acyl-sn-glycero-3-phosphoglycerol (n-C16:0) [cytosol]
   MetaNetX MNXR94767

19. 2-Acyl-sn-glycero-3-phosphoglycerol (n-C16:1) transporter via facilitated diffusion (periplasm) (2AGPG161tipp)
   2-Acyl-sn-glycero-3-phosphoglycerol (n-C16:1) [periplasm] => 2-Acyl-sn-glycero-3-phosphoglycerol (n-C16:1) [cytosol]
   MetaNetX MNXR94768

20. 2-Acyl-sn-glycero-3-phosphoglycerol (n-C18:0) transporter via facilitated diffusion (periplasm) (2AGPG180tipp)
   2-Acyl-sn-glycero-3-phosphoglycerol (n-C18:0) [periplasm] => 2-Acyl-sn-glycero-3-phosphoglycerol (n-C18:0) [cytosol]
   MetaNetX MNXR94769

21. 2-Acyl-sn-glycero-3-phosphoglycerol (n-C18:1) transporter via facilitated diffusion (periplasm) (2AGPG181tipp)
   2-Acyl-sn-glycero-3-phosphoglycerol (n-C18:1) [periplasm] => 2-Acyl-sn-glycero-3-phosphoglycerol (n-C18:1) [cytosol]
   MetaNetX MNXR94770

22. 2 ketogluconate transporter (2DHGLCNkt_tpp)
   2-Dehydro-D-gluconate [periplasm] + H+ [periplasm] => 2-Dehydro-D-gluconate [cytosol] + H+ [cytosol]
   Genes: k141_241_7
   MetaNetX MNXR94790

23. 4 Oxopentanoate transport via Na symport (4OXPTNtpp)
   4 Oxopentanoate [periplasm] + Sodium [periplasm] => 4 Oxopentanoate [cytosol] + Sodium [cytosol]

24. 4-aminobutyrate transport in via proton symport (periplasm) (ABUTt2pp)
   4-Aminobutanoate [periplasm] + H+ [periplasm] => 4-Aminobutanoate [cytosol] + H+ [cytosol]
   Genes: k141_159_68 or k141_75_38
   Rhea 28915, 28916; MetaNetX MNXR94994

25. N-Acetyl-D-glucosamine transport via PEP:Pyr PTS  (periplasm) (ACGAptspp)
   N-Acetyl-D-glucosamine [periplasm] + Phosphoenolpyruvate [cytosol] => N-Acetyl-D-glucosamine 6-phosphate [cytosol] + Pyruvate [cytosol]
   Genes: k141_181_94 or (k141_181_93 and k141_18_14) or (k141_18_14 and k141_57_56) or (k141_181_93 and k141_18_14 and k141_57_56) or (k141_181_93 and k141_57_56 and k141_73_51)
   MetaNetX MNXR95253

26. N-acetyl-D-mannosamine transport via PTS  (periplasm) (ACMANAptspp)
   N-Acetyl-D-mannosamine [periplasm] + Phosphoenolpyruvate [cytosol] => N-Acetyl-D-mannosamine 6-phosphate [cytosol] + Pyruvate [cytosol]
   Genes: (k141_110_26 and k141_73_113 and k141_73_114) or (k141_110_26 and k141_57_56 and k141_73_113 and k141_73_114)
   MetaNetX MNXR95275

27. Na+/Acetate symport (periplasm) (ACt4pp)
   Acetate [periplasm] + Sodium [periplasm] => Acetate [cytosol] + Sodium [cytosol]
   Genes: k141_112_16
   MetaNetX MNXR95430

28. Acetate transport in via proton symport (ACt5pp)
   Acetate [periplasm] + 2 H+ [periplasm] => Acetate [cytosol] + 2 H+ [cytosol]
   Genes: k141_148_1

29. Adenine transport via proton symport (reversible) (periplasm) (ADEt2rpp)
   Adenine [periplasm] + H+ [periplasm] => Adenine [cytosol] + H+ [cytosol]
   Genes: k141_192_56 or k141_86_38
   Rhea 28719, 28720; MetaNetX MNXR95446

30. AEP transport via ABC system periplasm (AEPabcpp)
   2-Aminoethylphosphonate [periplasm] + ATP [cytosol] + H2O [cytosol] => 2-Aminoethylphosphonate [cytosol] + ADP [cytosol] + H+ [cytosol] + Phosphate [cytosol]
   Genes: k141_17_18 or (k141_181_70 and k141_192_65)
   Rhea 32775, 32776; MetaNetX MNXR95498

31. D-alanyl-D-alanine (DalaDala) transport via ABC system (periplasm) (ALAALAabcpp)
   D-Alanyl-D-alanine [periplasm] + ATP [cytosol] + H2O [cytosol] => ADP [cytosol] + D-Alanyl-D-alanine [cytosol] + H+ [cytosol] + Phosphate [cytosol]
   Genes: (k141_0_17 and k141_0_18) or (k141_0_18 and k141_73_96) or (k141_0_17 and k141_0_18 and k141_0_19 and k141_73_97) or (k141_0_19 and k141_0_20 and k141_73_96 and k141_73_97) or (k141_0_19 and k141_73_96 and k141_73_97 and k141_73_98) or (k141_0_17 and k141_0_18 and k141_0_19 and k141_73_97 and k141_73_98) or (k141_0_18 and k141_0_19 and k141_0_20 and k141_73_96 and k141_73_97)
   MetaNetX MNXR95677

32. L-alanine transport via ABC system (periplasm) (ALAabcpp)
   L-Alanine [periplasm] + ATP [cytosol] + H2O [cytosol] => ADP [cytosol] + L-Alanine [cytosol] + H+ [cytosol] + Phosphate [cytosol]
   Genes: (k141_124_5 and k141_124_7 and k141_168_10 and k141_39_35) or (k141_124_5 and k141_124_7 and k141_39_35 and k141_39_37) or (k141_124_5 and k141_168_10 and k141_39_35 and k141_39_36) or (k141_124_4 and k141_124_5 and k141_124_7 and k141_39_35 and k141_39_37)
   MetaNetX MNXR95703

33. L-alanine transport in via proton symport (periplasm) (ALAt2pp)
   L-Alanine [periplasm] + H+ [periplasm] => L-Alanine [cytosol] + H+ [cytosol]
   Genes: k141_0_11 or k141_130_43 or k141_55_11
   Rhea 29443, 29444; MetaNetX MNXR95704

34. Arbutin transport via PEP:Pyr PTS (periplasm) (ARBTptspp)
   Arbutin [periplasm] + Phosphoenolpyruvate [cytosol] => Arbutin 6-phosphate [cytosol] + Pyruvate [cytosol]
   Genes: (k141_110_11 and k141_57_56) or (k141_110_12 and k141_57_56) or (k141_143_41 and k141_57_56)
   Rhea 34943, 34944; MetaNetX MNXR95932

35. L-arabinose transport via ABC system (periplasm) (ARBabcpp), EC 3.6.3.17
   L-Arabinose [periplasm] + ATP [cytosol] + H2O [cytosol] => ADP [cytosol] + L-Arabinose [cytosol] + H+ [cytosol] + Phosphate [cytosol]
   Genes: k141_109_133 and k141_73_69
   MetaNetX MNXR95935

36. L-arabinose transport via proton symport (periplasm) (ARBt2rpp)
   L-Arabinose [periplasm] + H+ [periplasm] => L-Arabinose [cytosol] + H+ [cytosol]
   Genes: k141_182_28
   MetaNetX MNXR95936

37. L-arginine transport via ABC system (periplasm) (ARGabcpp), EC 3.6.3.21
   L-Arginine [periplasm] + ATP [cytosol] + H2O [cytosol] => ADP [cytosol] + L-Arginine [cytosol] + H+ [cytosol] + Phosphate [cytosol]
   Genes: k141_152_39 or k141_43_31 or k141_86_5 or (k141_122_116 and k141_43_31) or (k141_122_117 and k141_86_6) or (k141_152_39 and k141_43_32) or (k141_152_39 and k141_86_5) or (k141_122_116 and k141_122_118 and k141_43_31) or (k141_122_117 and k141_17_37 and k141_17_39)
   Rhea 29879, 29880; MetaNetX MNXR95952

38. L lysine transport in via proton symport  periplasm (ARGt2pp)
   L-Arginine [periplasm] + H+ [periplasm] => L-Arginine [cytosol] + H+ [cytosol]
   Genes: k141_97_21

39. Arsenite transporter via sodium antiport (periplasm) (ASO3t4pp)
   Arsenite [cytosol] + Sodium [periplasm] => Arsenite [periplasm] + Sodium [cytosol]
   Genes: k141_130_30
   MetaNetX MNXR96071

40. L-aspartate transport via ABC system (periplasm) (ASPabcpp), EC 3.6.3.21
   L-Aspartate [periplasm] + ATP [cytosol] + H2O [cytosol] => ADP [cytosol] + L-Aspartate [cytosol] + H+ [cytosol] + Phosphate [cytosol]
   Genes: (k141_122_117 and k141_43_32) or (k141_122_117 and k141_122_33 and k141_43_32) or (k141_122_117 and k141_17_37 and k141_17_39) or (k141_122_117 and k141_17_40 and k141_86_6) or (k141_122_117 and k141_43_32 and k141_86_6) or (k141_152_38 and k141_17_37 and k141_43_32)
   Rhea 29039, 29040; MetaNetX MNXR96103

41. L-aspartate uptake via facillitated diffusion (ASPtpp)
   L-Aspartate [periplasm] <=> L-Aspartate [cytosol]
   Genes: k141_73_4

42. Aspartate transport via proton symport (2 H) (periplasm) (ASPt2_2pp)
   L-Aspartate [periplasm] + 2 H+ [periplasm] => L-Aspartate [cytosol] + 2 H+ [cytosol]
   Genes: k141_148_1
   Rhea 29287, 29288; MetaNetX MNXR96104

43. L-aspartate transport in via proton symport (periplasm) (ASPt2pp)
   L-Aspartate [periplasm] + H+ [periplasm] => L-Aspartate [cytosol] + H+ [cytosol]
   Genes: k141_148_1 or k141_204_37
   MetaNetX MNXR96106

44. Beta-alanine transport in via proton symport (periplasm) (BALAt2pp)
   Beta-Alanine [periplasm] + H+ [periplasm] => Beta-Alanine [cytosol] + H+ [cytosol]
   Genes: k141_0_11 or k141_55_11
   Rhea 29459, 29460; MetaNetX MNXR96212

45. Bicarbonate transport via ABC system (periplasm) (BCT1_syn)
   ATP [cytosol] + H2O [cytosol] + Bicarbonate [periplasm] => ADP [cytosol] + H+ [cytosol] + Bicarbonate [cytosol] + Phosphate [cytosol]
   Genes: k141_6_14 and k141_89_59
   MetaNetX MNXR96227

46. Transport of (r)-3-hydroxybutanoate [extraorganism-cytosol](passive) (BHBtpp)
   (R)-3-Hydroxybutanoate [periplasm] + H+ [periplasm] => (R)-3-Hydroxybutanoate [cytosol] + H+ [cytosol]
   Genes: k141_209_12
   MetaNetX MNXR96249

47. Benzyl alcohol transport in via proton symport (periplasm) (BZALCt2pp)
   Benzyl alcohol [periplasm] + H+ [periplasm] => Benzyl alcohol [cytosol] + H+ [cytosol]
   MetaNetX MNXR96360

48. Benzoate transport in via proton symport  2H (BZt2_pp)
   Benzoate [periplasm] + 2 H+ [periplasm] => Benzoate [cytosol] + 2 H+ [cytosol]
   Genes: k141_148_1

49. Calcium transport via ABC system (periplasm) (CA2abcpp), EC 3.6.3.8
   ATP [cytosol] + Calcium [periplasm] + H2O [cytosol] => ADP [cytosol] + Calcium [cytosol] + H+ [cytosol] + Phosphate [cytosol]
   Genes: k141_152_19 or k141_178_40 or k141_73_13
   Rhea 18105, 18106; MetaNetX MNXR96434

50. Cellobiose transport via PEPPyr PTS (CELBpts)
   Cellobiose [extracellular space] + Phosphoenolpyruvate [cytosol] => 6-Phospho-beta-D-glucosyl-(1,4)-D-glucose [cytosol] + Pyruvate [cytosol]
   Genes: (k141_110_11 and k141_57_56) or (k141_172_14 and k141_57_56) or (k141_172_14 and k141_21_30 and k141_57_56) or (k141_181_88 and k141_181_89 and k141_57_56) or (k141_181_10 and k141_181_91 and k141_41_8 and k141_57_56) or (k141_172_14 and k141_181_11 and k141_181_88 and k141_181_89 and k141_57_56) or (k141_172_14 and k141_181_11 and k141_181_9 and k141_18_7 and k141_57_56) or (k141_172_14 and k141_181_88 and k141_181_89 and k141_21_30 and k141_57_56)
   MetaNetX MNXR96586

51. L-Cysteinylglycine (Cys-Gly) transport via ABC system (periplasm) (CGLYabcpp)
   ATP [cytosol] + Cys Gly [periplasm] + H2O [cytosol] => ADP [cytosol] + Cys Gly [cytosol] + H+ [cytosol] + Phosphate [cytosol]
   Genes: (k141_0_17 and k141_0_18 and k141_0_19 and k141_73_97) or (k141_0_19 and k141_0_20 and k141_73_96 and k141_73_97) or (k141_0_19 and k141_73_96 and k141_73_97 and k141_73_98) or (k141_0_17 and k141_0_18 and k141_0_19 and k141_73_97 and k141_73_98) or (k141_0_18 and k141_0_19 and k141_0_20 and k141_73_96 and k141_73_97)
   MetaNetX MNXR96656

52. Choline transport via ABC system (periplasm) (CHLabcpp)
   ATP [cytosol] + Choline [periplasm] + H2O [cytosol] => ADP [cytosol] + Choline [cytosol] + H+ [cytosol] + Phosphate [cytosol]
   Genes: k141_199_34 or (k141_139_31 and k141_139_32) or (k141_131_26 and k141_131_27 and k141_139_32) or (k141_131_26 and k141_139_31 and k141_139_32) or (k141_131_27 and k141_139_31 and k141_139_32)
   Rhea 38715, 38716; MetaNetX MNXR96691

53. Chitobiose transport via PEP:Pyr PTS (periplasm) (CHTBSptspp)
   N,N'-diacetylchitobiose [periplasm] + Phosphoenolpyruvate [cytosol] => Diacetylchitobiose-6-phosphate [cytosol] + Pyruvate [cytosol]
   Genes: k141_57_56 or (k141_181_10 and k141_181_91 and k141_41_8 and k141_57_56)
   MetaNetX MNXR138170

54. Chloramphenicol transport via diffusion  periplasm to cytosol (CMt2ppi)
   Chloramphenicol [periplasm] => Chloramphenicol [cytosol]

55. CO2 transporter via diffusion (periplasm) (CO2tpp)
   CO2 [periplasm] <=> CO2 [cytosol]
   Genes: none (spontaneous)
   MetaNetX MNXR96810

56. L-carnitine transport via ABC system (periplasm) (CRNabcpp)
   ATP [cytosol] + L-Carnitine [periplasm] + H2O [cytosol] => ADP [cytosol] + L-Carnitine [cytosol] + H+ [cytosol] + Phosphate [cytosol]
   Genes: k141_199_34 or (k141_139_32 and k141_199_34) or (k141_131_26 and k141_131_27 and k141_139_32) or (k141_131_26 and k141_139_31 and k141_139_32)
   Rhea 38719, 38720; MetaNetX MNXR96905

57. Copper transport via ABC system (periplasm) (CUabcpp), EC 3.6.3.4
   ATP [cytosol] + Copper [periplasm] + H2O [cytosol] => ADP [cytosol] + Copper [cytosol] + H+ [cytosol] + Phosphate [cytosol]
   Genes: k141_122_97 or (k141_15_15 and k141_91_6 and k141_91_7)
   Rhea 10376, 10377; MetaNetX MNXR96952

58. Cyanate transport via proton symport  periplasm (CYANt2pp)
   Hydrogen cyanide [periplasm] + H+ [periplasm] => Hydrogen cyanide [cytosol] + H+ [cytosol]
   Genes: k141_57_12

59. Co transport via diffusion (periplasm to cytosol) (Cotpp)
   Carbon monoxide [periplasm] <=> Carbon monoxide [cytosol]
   Genes: none (spontaneous)
   MetaNetX MNXR96863

60. D-alanine transport via ABC peptide transporter (DALAabcpp)
   D-Alanine [periplasm] + ATP [cytosol] + H2O [cytosol] => ADP [cytosol] + D-Alanine [cytosol] + H+ [cytosol] + Phosphate [cytosol]
   Genes: k141_124_5 and k141_124_7 and k141_168_10 and k141_39_35

61. D-alanine transport in via proton symport (periplasm) (DALAt2pp)
   D-Alanine [periplasm] + H+ [periplasm] => D-Alanine [cytosol] + H+ [cytosol]
   Genes: k141_0_11 or k141_55_11
   Rhea 28903, 28904; MetaNetX MNXR97135

62. 2-dehydro-3-deoxy-D-gluconate transport via proton symport, reversible (periplasm) (DDGLCNt2rpp)
   2-Dehydro-3-deoxy-D-gluconate [periplasm] + H+ [periplasm] => 2-Dehydro-3-deoxy-D-gluconate [cytosol] + H+ [cytosol]
   Genes: k141_158_3 or k141_80_25
   Rhea 29943, 29944; MetaNetX MNXR138207

63. D-serine transport in via proton symport (periplasm) (DSERt2pp)
   H+ [periplasm] + D-Serine [periplasm] => H+ [cytosol] + D-Serine [cytosol]
   Genes: k141_0_11 or k141_55_11
   MetaNetX MNXR97798

64. 1-deoxy-d-xyluose transport (DXYLUDtpp)
   1-deoxy-D-xylulose [periplasm] + H+ [periplasm] => 1-deoxy-D-xylulose [cytosol] + H+ [cytosol]
   MetaNetX MNXR97834

65. Fatty-acid--CoA ligase (butanoate transport via vectoral Co-A coupling) (FACOAL40t2pp)
   ATP [cytosol] + Butyrate (n-C4:0) [periplasm] + Coenzyme A [cytosol] + H+ [periplasm] => AMP [cytosol] + Butanoyl-CoA [cytosol] + H+ [cytosol] + Diphosphate [cytosol]
   Genes: k141_130_14
   MetaNetX MNXR99201

66. Fatty-acid--CoA ligase (isovalerate transport via vectoral Co-A coupling) (FACOAL50It2pp)
   3-Methylbutanoic acid [periplasm] + ATP [cytosol] + Coenzyme A [cytosol] + H+ [periplasm] => AMP [cytosol] + H+ [cytosol] + Isovaleryl-CoA [cytosol] + Diphosphate [cytosol]
   Genes: k141_130_14
   MetaNetX MNXR99202

67. FAD transporter, periplasm (FADt)
   Flavin adenine dinucleotide oxidized [cytosol] => Flavin adenine dinucleotide oxidized [periplasm]
   Genes: k141_86_25

68. Iron (III) transport via ABC system (GTP) (periplasm) (FE3Gabcpp)
   Iron (Fe3+) [periplasm] + GTP [cytosol] + H2O [cytosol] => Iron (Fe3+) [cytosol] + GDP [cytosol] + H+ [cytosol] + Phosphate [cytosol]
   Genes: k141_43_58
   MetaNetX MNXR99513

69. Enterochelin transport2 via ABC system periplasm (FEENTER2tpp)
   ATP [cytosol] + Enterochelin [cytosol] + H2O [cytosol] => ADP [cytosol] + Enterochelin [periplasm] + H+ [cytosol] + Phosphate [cytosol]
   Genes: k141_130_12
   MetaNetX MNXR99542

70. FMN transporter, periplasm (FMNt)
   FMN C17H19N4O9P [cytosol] => FMN C17H19N4O9P [periplasm]
   Genes: k141_86_25

71. Formamide transport (FOAMtrpp)
   Formamide [cytosol] <=> Formamide [periplasm]
   MetaNetX MNXR99611

72. Fructoselysine transport via proton symport (periplasm) (FRULYSt2pp)
   Fructoselysine [periplasm] + H+ [periplasm] => Fructoselysine [cytosol] + H+ [cytosol]
   MetaNetX MNXR99656

73. Fructose transport via PEP:Pyr PTS (f6p generating) (periplasm) (FRUpts2pp)
   D-Fructose [periplasm] + Phosphoenolpyruvate [cytosol] => D-Fructose 6-phosphate [cytosol] + Pyruvate [cytosol]
   Genes: (k141_110_26 and k141_73_113 and k141_73_114) or (k141_110_26 and k141_57_56 and k141_73_113 and k141_73_114)
   MetaNetX MNXR99662

74. D-fructose transport via PEP:Pyr PTS (periplasm) (FRUptspp)
   D-Fructose [periplasm] + Phosphoenolpyruvate [cytosol] => D-Fructose 1-phosphate [cytosol] + Pyruvate [cytosol]
   Genes: (k141_57_18 and k141_6_109) or (k141_57_56 and k141_6_109) or (k141_57_18 and k141_57_56 and k141_6_109)
   MetaNetX MNXR99661

75. Fumarate transport via diffusion in (periplasm) (FUMt1pp)
   Fumarate [periplasm] <=> Fumarate [cytosol]
   Genes: k141_73_4

76. Fumarate transport via proton symport (2 H) (periplasm) (FUMt2_2pp)
   Fumarate [periplasm] + 2 H+ [periplasm] => Fumarate [cytosol] + 2 H+ [cytosol]
   Genes: k141_148_1
   Rhea 29331, 29332; MetaNetX MNXR99711

77. Sn-glycerol-3-phosphocholine transport via ABC system (periplasm) (G3PCabcpp)
   ATP [cytosol] + Sn-Glycero-3-phosphocholine [periplasm] + H2O [cytosol] => ADP [cytosol] + Sn-Glycero-3-phosphocholine [cytosol] + H+ [cytosol] + Phosphate [cytosol]
   Genes: k141_112_31 and k141_247_26 and k141_55_7
   MetaNetX MNXR99873

78. Sn-glycerol-3-phosphoethanolamine transport via ABC system (periplasm) (G3PEabcpp)
   ATP [cytosol] + Sn-Glycero-3-phosphoethanolamine [periplasm] + H2O [cytosol] => ADP [cytosol] + Sn-Glycero-3-phosphoethanolamine [cytosol] + H+ [cytosol] + Phosphate [cytosol]
   Genes: k141_112_31 and k141_247_26 and k141_55_7
   MetaNetX MNXR99883

79. Sn-glycerol-3-phosphoglycerol transport via ABC system (periplasm) (G3PGabcpp)
   ATP [cytosol] + Glycerophosphoglycerol [periplasm] + H2O [cytosol] => ADP [cytosol] + Glycerophosphoglycerol [cytosol] + H+ [cytosol] + Phosphate [cytosol]
   Genes: k141_112_31 and k141_247_26 and k141_55_7
   MetaNetX MNXR99885

80. Sn-glycerol-3-phosphoethanolamine transport via ABC system (periplasm) (G3PIabcpp)
   ATP [cytosol] + Sn-Glycero-3-phospho-1-inositol [periplasm] + H2O [cytosol] => ADP [cytosol] + Sn-Glycero-3-phospho-1-inositol [cytosol] + H+ [cytosol] + Phosphate [cytosol]
   Genes: k141_112_31 and k141_247_26 and k141_55_7
   MetaNetX MNXR99887

81. Sn-glycerol-3-phosphoserine transport via ABC system (periplasm) (G3PSabcpp)
   ATP [cytosol] + Glycerophosphoserine [periplasm] + H2O [cytosol] => ADP [cytosol] + Glycerophosphoserine [cytosol] + H+ [cytosol] + Phosphate [cytosol]
   Genes: k141_112_31 and k141_247_26 and k141_55_7
   MetaNetX MNXR99892

82. L-galactonate transport via proton symport (periplasm) (GALCTNLt2pp)
   L-Galactonate [periplasm] + H+ [periplasm] => L-Galactonate [cytosol] + H+ [cytosol]
   Genes: k141_75_39
   Rhea 28823, 28824; MetaNetX MNXR99958

83. D-galactonate transport via proton symport (periplasm) (GALCTNt2pp)
   D-Galactonate [periplasm] + H+ [periplasm] => D-Galactonate [cytosol] + H+ [cytosol]
   Genes: k141_75_39
   Rhea 29835, 29836; MetaNetX MNXR99960

84. D-galactarte transport via proton symport, reversible (periplasm) (GALCTt2rpp)
   D-Galactarate [periplasm] + H+ [periplasm] => D-Galactarate [cytosol] + H+ [cytosol]
   Genes: k141_75_39
   MetaNetX MNXR99962

85. D-galactose transport via ABC system (periplasm) (GALabcpp), EC 3.6.3.17
   ATP [cytosol] + D-Galactose [periplasm] + H2O [cytosol] => ADP [cytosol] + D-Galactose [cytosol] + H+ [cytosol] + Phosphate [cytosol]
   Genes: (k141_150_15 and k141_150_16 and k141_150_17) or (k141_200_5 and k141_200_7 and k141_200_8) or (k141_200_5 and k141_200_6 and k141_200_7 and k141_200_8)
   MetaNetX MNXR100023

86. D-galactose transport in via proton symport (periplasm) (GALt2pp)
   D-Galactose [periplasm] + H+ [periplasm] => D-Galactose [cytosol] + H+ [cytosol]
   Genes: k141_182_28
   Rhea 29019, 29020; MetaNetX MNXR100026

87. D-glucosamine transport via PEP:Pyr PTS (periplasm) (GAMptspp)
   D-Glucosamine [periplasm] + Phosphoenolpyruvate [cytosol] => D-Glucosamine 6-phosphate [cytosol] + Pyruvate [cytosol]
   Genes: (k141_110_26 and k141_73_113 and k141_73_114) or (k141_110_26 and k141_57_56 and k141_73_113 and k141_73_114)
   MetaNetX MNXR100034

88. D-gluconate transport via proton symport, reversible (periplasm) (GLCNt2rpp)
   D-Gluconate [periplasm] + H+ [periplasm] => D-Gluconate [cytosol] + H+ [cytosol]
   Genes: k141_20_12
   Rhea 28831, 28832; MetaNetX MNXR100209

89. D-glucarate transport via proton symport, reversible (periplasm) (GLCRt2rpp)
   D-Glucarate [periplasm] + H+ [periplasm] => D-Glucarate [cytosol] + H+ [cytosol]
   Genes: k141_75_39
   MetaNetX MNXR100221

90. D-glucuronate transport via proton symport, reversible (periplasm) (GLCURt2rpp)
   D-Glucuronate [periplasm] + H+ [periplasm] => D-Glucuronate [cytosol] + H+ [cytosol]
   Genes: k141_158_3 or k141_75_39 or k141_80_25
   Rhea 28955, 28956; MetaNetX MNXR100234

91. D-glucose transport via ABC system (periplasm) (GLCabcpp), EC 3.6.3.17
   ATP [cytosol] + D-Glucose [periplasm] + H2O [cytosol] => ADP [cytosol] + D-Glucose [cytosol] + H+ [cytosol] + Phosphate [cytosol]
   Genes: (k141_109_123 and k141_112_31 and k141_40_21) or (k141_150_15 and k141_150_16 and k141_150_17)
   MetaNetX MNXR100236

92. D-glucose transport via PEP:Pyr PTS (periplasm) (GLCptspp)
   D-Glucose [periplasm] + Phosphoenolpyruvate [cytosol] => D-Glucose 6-phosphate [cytosol] + Pyruvate [cytosol]
   Genes: k141_181_93 or (k141_181_93 and k141_18_14) or (k141_181_93 and k141_57_56) or (k141_110_26 and k141_73_113 and k141_73_114) or (k141_181_93 and k141_18_14 and k141_57_56) or (k141_181_93 and k141_57_56 and k141_73_51) or (k141_110_26 and k141_57_56 and k141_73_113 and k141_73_114)
   MetaNetX MNXR100237

93. D-glucose transport in via proton symport (periplasm) (GLCt2pp)
   D-Glucose [periplasm] + H+ [periplasm] => D-Glucose [cytosol] + H+ [cytosol]
   Genes: k141_182_28
   MetaNetX MNXR100238

94. L-glutamine transport via ABC system (periplasm) (GLNabcpp), EC 3.6.3.21
   ATP [cytosol] + L-Glutamine [periplasm] + H2O [cytosol] => ADP [cytosol] + L-Glutamine [cytosol] + H+ [cytosol] + Phosphate [cytosol]
   Genes: (k141_122_117 and k141_86_6) or (k141_113_5 and k141_86_4 and k141_86_5) or (k141_122_118 and k141_86_4 and k141_86_5)
   Rhea 29895, 29896; MetaNetX MNXR100258

95. L-glutamate transport via ABC system (periplasm) (GLUabcpp), EC 3.6.3.21
   ATP [cytosol] + L-Glutamate [periplasm] + H2O [cytosol] => ADP [cytosol] + L-Glutamate [cytosol] + H+ [cytosol] + Phosphate [cytosol]
   Genes: (k141_122_117 and k141_43_32) or (k141_122_117 and k141_122_33 and k141_43_32) or (k141_122_117 and k141_17_37 and k141_17_39) or (k141_122_117 and k141_17_40 and k141_86_6) or (k141_122_117 and k141_43_32 and k141_86_6) or (k141_152_38 and k141_17_37 and k141_43_32)
   Rhea 29035, 29036; MetaNetX MNXR100299

96. L-glutamate transport via proton symport, reversible (periplasm) (GLUt2rpp)
   L-Glutamate [periplasm] + H+ [periplasm] => L-Glutamate [cytosol] + H+ [cytosol]
   Genes: k141_148_1 or k141_17_38 or k141_204_37
   MetaNetX MNXR100300

97. Na+/glutamate symport (periplasm) (GLUt4pp)
   L-Glutamate [periplasm] + Sodium [periplasm] => L-Glutamate [cytosol] + Sodium [cytosol]
   Genes: k141_17_38
   Rhea 29031, 29032; MetaNetX MNXR100285

98. Glyceraldehyde facilitated diffusion (periplasm) (GLYALDtpp)
   D-Glyceraldehyde [periplasm] <=> D-Glyceraldehyde [cytosol]
   Genes: k141_75_24
   MetaNetX MNXR100311

99. Sn-Glycerol 3-phosphate transport via ABC system (periplasm) (GLYC3Pabcpp), EC 3.6.3.20
   ATP [cytosol] + Glycerol 3-phosphate [periplasm] + H2O [cytosol] => ADP [cytosol] + Glycerol 3-phosphate [cytosol] + H+ [cytosol] + Phosphate [cytosol]
   Genes: k141_112_31 and k141_247_26 and k141_55_7
   Rhea 21668, 21669; MetaNetX MNXR100320

100. D-glycerate transport via proton symport, reversible (periplasm) (GLYCAt2rpp)
   (R)-Glycerate [periplasm] + H+ [periplasm] => (R)-Glycerate [cytosol] + H+ [cytosol]
   Genes: k141_75_39
   MetaNetX MNXR100322

101. Glycolate transport via proton symport, reversible (periplasm) (GLYCLTt2rpp)
   Glycolate [periplasm] + H+ [periplasm] => Glycolate [cytosol] + H+ [cytosol]
   Genes: k141_55_15
   Rhea 29411, 29412; MetaNetX MNXR100334

102. Glycolate transport via sodium symport (periplasm) (GLYCLTt4pp)
   Glycolate [periplasm] + Sodium [periplasm] => Glycolate [cytosol] + Sodium [cytosol]
   Genes: k141_112_16
   MetaNetX MNXR100335

103. Glycerol transport via channel (periplasm) (GLYCtpp)
   Glycerol [cytosol] <=> Glycerol [periplasm]
   Genes: k141_75_24 (can also be spontaneous)
   Rhea 29675, 29676; MetaNetX MNXR100343

104. Guanine transport in via proton symport (periplasm) (GUAt2pp)
   Guanine [periplasm] + H+ [periplasm] => Guanine [cytosol] + H+ [cytosol]
   Genes: k141_192_50 or k141_192_56 or k141_226_42 or k141_86_38
   MetaNetX MNXR100466

105. Guanine transport via diffusion (periplasm) (GUAtpp)
   Guanine [periplasm] <=> Guanine [cytosol]
   Genes: k141_226_42 or k141_86_38
   MetaNetX MNXR100465

106. Bicarbonate transport (Na/HCO3 cotransport periplasme) (H2CO3_NAt_syn)
   Bicarbonate [periplasm] + Sodium [periplasm] => Bicarbonate [cytosol] + Sodium [cytosol]
   Genes: k141_73_4
   MetaNetX MNXR100485

107. H2O transport via diffusion (periplasm) (H2Otpp)
   H2O [periplasm] <=> H2O [cytosol]
   Genes: none (spontaneous)
   Rhea 29667, 29668; MetaNetX MNXR98641

108. Hydrogen transport diffusion (periplasm) (H2tpp)
   Hydrogen [periplasm] <=> Hydrogen [cytosol]
   Genes: (k141_226_85 and k141_34_117) (can also be spontaneous)
   MetaNetX MNXR100495

109. Mercury  Hg2  transport via diffusion  periplasm to cytoplasm (HG2tppi)
   Mercury charged 2 [periplasm] => Mercury charged 2 [cytosol]

110. L-histidine transport via ABC system (periplasm) (HISabcpp), EC 3.6.3.21
   ATP [cytosol] + H2O [cytosol] + L-Histidine [periplasm] => ADP [cytosol] + H+ [cytosol] + L-Histidine [cytosol] + Phosphate [cytosol]
   Genes: (k141_152_37 and k141_152_39) or (k141_152_37 and k141_86_5) or (k141_122_117 and k141_17_37 and k141_17_39) or (k141_152_37 and k141_152_39 and k141_43_32) or (k141_152_37 and k141_152_39 and k141_86_5) or (k141_124_5 and k141_168_10 and k141_39_35 and k141_39_36)
   Rhea 29891, 29892; MetaNetX MNXR100644

111. L-histidine reversible transport via proton symport (periplasm) (HISt2rpp)
   H+ [periplasm] + L-Histidine [periplasm] => H+ [cytosol] + L-Histidine [cytosol]
   Genes: k141_0_11 or k141_55_11
   Rhea 37047, 37048; MetaNetX MNXR100645

112. Hypoxanthine transport in via proton symport (periplasm) (HXANt2pp)
   H+ [periplasm] + Hypoxanthine [periplasm] => H+ [cytosol] + Hypoxanthine [cytosol]
   Genes: k141_192_56 or k141_226_42
   MetaNetX MNXR100748

113. Hypoxanthine transport (periplasm) (HYXNtpp)
   Hypoxanthine [periplasm] <=> Hypoxanthine [cytosol]
   Genes: k141_226_42
   MetaNetX MNXR100749

114. Indole transport via proton symport, irreversible (periplasm) (INDOLEt2pp)
   H+ [periplasm] + Indole [periplasm] => H+ [cytosol] + Indole [cytosol]
   Genes: k141_87_3
   Rhea 29227, 29228; MetaNetX MNXR100835

115. Na+/myo-inositol symporter (periplasm) (INOSTt4pp)
   Myo-Inositol [periplasm] + Sodium [periplasm] => Myo-Inositol [cytosol] + Sodium [cytosol]
   Genes: k141_157_117
   MetaNetX MNXR100840

116. L-alanyl-L-glutamate transport in via proton symport (periplasm) (LALALGLUtpp)
   L-alanine-L-glutamate [periplasm] + H+ [periplasm] => L-alanine-L-glutamate [cytosol] + H+ [cytosol]
   Genes: k141_130_43
   Rhea 35131, 35132; MetaNetX MNXR101006

117. L-lysine transport via ABC system (periplasm) (LYSabcpp), EC 3.6.3.21
   ATP [cytosol] + H2O [cytosol] + L-Lysine [periplasm] => ADP [cytosol] + H+ [cytosol] + L-Lysine [cytosol] + Phosphate [cytosol]
   Genes: k141_152_39 or k141_86_5 or (k141_122_117 and k141_86_6) or (k141_152_38 and k141_17_37) or (k141_152_39 and k141_43_32) or (k141_152_39 and k141_86_5) or (k141_122_116 and k141_122_118 and k141_43_31) or (k141_122_117 and k141_152_37 and k141_86_6)
   Rhea 29887, 29888; MetaNetX MNXR101265

118. L-lysine transport in via proton symport (periplasm) (LYSt2pp)
   H+ [periplasm] + L-Lysine [periplasm] => H+ [cytosol] + L-Lysine [cytosol]
   Genes: k141_97_21
   Rhea 28911, 28912; MetaNetX MNXR101266

119. D-Malate transport via proton symport (2 H) (periplasm) (MALDt2_2pp)
   2 H+ [periplasm] + D-Malate [periplasm] => 2 H+ [cytosol] + D-Malate [cytosol]
   Genes: k141_148_1
   Rhea 28715, 28716; MetaNetX MNXR101340

120. Maltohexaose transport via ABC system (periplasm) (MALTHXabcpp)
   ATP [cytosol] + H2O [cytosol] + Maltohexaose [periplasm] => ADP [cytosol] + H+ [cytosol] + Maltohexaose [cytosol] + Phosphate [cytosol]
   Genes: (k141_112_31 and k141_157_177 and k141_40_22) or (k141_112_31 and k141_157_177 and k141_55_8) or (k141_112_31 and k141_157_176 and k141_157_177 and k141_55_8)
   MetaNetX MNXR101353

121. Maltose transport via ABC system (periplasm) (MALTabcpp), EC 3.6.3.19
   ATP [cytosol] + H2O [cytosol] + Maltose [periplasm] => ADP [cytosol] + H+ [cytosol] + Maltose [cytosol] + Phosphate [cytosol]
   Genes: (k141_112_31 and k141_157_177 and k141_40_22) or (k141_112_31 and k141_157_177 and k141_55_8) or (k141_112_31 and k141_157_176 and k141_157_177 and k141_55_8)
   Rhea 22132, 22133; MetaNetX MNXR101362

122. Maltose transport via PEP:Pyr PTS (periplasm) (MALTptspp)
   Maltose [periplasm] + Phosphoenolpyruvate [cytosol] => Maltose 6'-phosphate [cytosol] + Pyruvate [cytosol]
   Genes: k141_181_93 or (k141_181_93 and k141_57_56) or (k141_181_93 and k141_57_56 and k141_73_51)
   MetaNetX MNXR101363

123. Malate transport via proton symport (2 H) (periplasm) (MALt2_2pp)
   2 H+ [periplasm] + L-Malate [periplasm] => 2 H+ [cytosol] + L-Malate [cytosol]
   Genes: k141_148_1
   Rhea 29339, 29340; MetaNetX MNXR101370

124. 2-O-alpha-mannosyl-D-glycerate transport via PEP:Pyr PTS (periplasm) (MANGLYCptspp)
   2(alpha-D-Mannosyl)-D-glycerate [periplasm] + Phosphoenolpyruvate [cytosol] => 2(alpha-D-Mannosyl-6-phosphate)-D-glycerate [cytosol] + Pyruvate [cytosol]
   Genes: k141_57_56 and k141_85_20
   MetaNetX MNXR101394

125. D-mannose transport via PEP:Pyr PTS (periplasm) (MANptspp)
   D-Mannose [periplasm] + Phosphoenolpyruvate [cytosol] => D-Mannose 6-phosphate [cytosol] + Pyruvate [cytosol]
   Genes: (k141_110_26 and k141_73_113 and k141_73_114) or (k141_110_26 and k141_57_56 and k141_73_113 and k141_73_114)
   MetaNetX MNXR101401